One subsystem of blankName (QuantitativeBiology/ai-hackathon-humangem), a genome-scale metabolic model of Homo sapiens: 4157 reactions and 563 genes (part 7 of 19).

- homoserine [extracellular] + Na+ [extracellular] + tyrosine [cytosol] => homoserine [cytosol] + Na+ [cytosol] + tyrosine [extracellular]. MAR05804, encoded by SLC7A6. PMID 14770309, 14770310.
- homoserine [cytosol] + Na+ [extracellular] + tyrosine [extracellular] => homoserine [extracellular] + Na+ [cytosol] + tyrosine [cytosol]. MAR05705, encoded by SLC7A6. PMID 14770309, 14770310.
- homoserine [extracellular] + leucine [cytosol] + Na+ [extracellular] => homoserine [cytosol] + leucine [extracellular] + Na+ [cytosol]. MAR05806, encoded by SLC7A6. PMID 14770309, 14770310.
- homoserine [cytosol] + leucine [extracellular] + Na+ [extracellular] => homoserine [extracellular] + leucine [cytosol] + Na+ [cytosol]. MAR05735, encoded by SLC7A6. PMID 14770309, 14770310.
- homoserine [extracellular] + Na+ [extracellular] + proline [cytosol] => homoserine [cytosol] + Na+ [cytosol] + proline [extracellular]. MAR05807, encoded by SLC7A6. PMID 14770309, 14770310.
- homoserine [cytosol] + Na+ [extracellular] + proline [extracellular] => homoserine [extracellular] + Na+ [cytosol] + proline [cytosol]. MAR05750, encoded by SLC7A6. PMID 14770309, 14770310.
- homoserine [extracellular] + Na+ [extracellular] + valine [cytosol] => homoserine [cytosol] + Na+ [cytosol] + valine [extracellular]. MAR05809, encoded by SLC7A6. PMID 14770309, 14770310.
- homoserine [cytosol] + Na+ [extracellular] + valine [extracellular] => homoserine [extracellular] + Na+ [cytosol] + valine [cytosol]. MAR05780, encoded by SLC7A6. PMID 14770309, 14770310.
- homoserine [extracellular] + Na+ [extracellular] + threonine [cytosol] => homoserine [cytosol] + Na+ [cytosol] + threonine [extracellular]. MAR05810, encoded by SLC7A6. PMID 14770309, 14770310.
- homoserine [cytosol] + Na+ [extracellular] + threonine [extracellular] => homoserine [extracellular] + Na+ [cytosol] + threonine [cytosol]. MAR05795, encoded by SLC7A6. PMID 14770309, 14770310.
- homoserine [extracellular] + isoleucine [cytosol] + Na+ [extracellular] => homoserine [cytosol] + isoleucine [extracellular] + Na+ [cytosol]. MAR05811, encoded by SLC7A6. PMID 14770309, 14770310.
- homoserine [cytosol] + isoleucine [extracellular] + Na+ [extracellular] => homoserine [extracellular] + isoleucine [cytosol] + Na+ [cytosol]. MAR05826, encoded by SLC7A6. PMID 14770309, 14770310.
- homoserine [extracellular] + lysine [cytosol] + Na+ [extracellular] => homoserine [cytosol] + lysine [extracellular] + Na+ [cytosol]. MAR05897, encoded by SLC7A6. PMID 14770309, 14770310.
- homoserine [cytosol] + lysine [extracellular] => homoserine [extracellular] + lysine [cytosol]. MAR05921, encoded by SLC7A9 and SLC7A6 and SLC3A1. PMID 14770309, 14770310.
- homoserine [extracellular] + Na+ [extracellular] + ornithine [cytosol] => homoserine [cytosol] + Na+ [cytosol] + ornithine [extracellular]. MAR05899, encoded by SLC7A6. PMID 14770309, 14770310.
- homoserine [cytosol] + ornithine [extracellular] => homoserine [extracellular] + ornithine [cytosol]. MAR05953, encoded by SLC7A9 and SLC7A6 and SLC3A1. PMID 14770309, 14770310.
- histidine [cytosol] + homoserine [extracellular] + Na+ [extracellular] => histidine [extracellular] + homoserine [cytosol] + Na+ [cytosol]. MAR05900, encoded by SLC7A6. PMID 14770309, 14770310.
- histidine [extracellular] + serine [cytosol] => histidine [cytosol] + serine [extracellular]. MAR05958, encoded by SLC7A9 and SLC7A6 and SLC3A1. PMID 14770309, 14770310.
- histidine [cytosol] + Na+ [extracellular] + serine [extracellular] => histidine [extracellular] + Na+ [cytosol] + serine [cytosol]. MAR05845, encoded by SLC7A6. PMID 14770309, 14770310.
- histidine [extracellular] + methionine [cytosol] => histidine [cytosol] + methionine [extracellular]. MAR05959, encoded by SLC7A9 and SLC7A6 and SLC3A1. PMID 14770309, 14770310.
- histidine [cytosol] + methionine [extracellular] + Na+ [extracellular] => histidine [extracellular] + methionine [cytosol] + Na+ [cytosol]. MAR05850, encoded by SLC7A6. PMID 14770309, 14770310.
- histidine [extracellular] + tryptophan [cytosol] => histidine [cytosol] + tryptophan [extracellular]. MAR05960, encoded by SLC7A9 and SLC7A6 and SLC3A1. PMID 14770309, 14770310.
- histidine [cytosol] + Na+ [extracellular] + tryptophan [extracellular] => histidine [extracellular] + Na+ [cytosol] + tryptophan [cytosol]. MAR05855, encoded by SLC7A6. PMID 14770309, 14770310.
- histidine [extracellular] + phenylalanine [cytosol] => histidine [cytosol] + phenylalanine [extracellular]. MAR05961, encoded by SLC7A9 and SLC7A6 and SLC3A1. PMID 14770309, 14770310.
- histidine [cytosol] + Na+ [extracellular] + phenylalanine [extracellular] => histidine [extracellular] + Na+ [cytosol] + phenylalanine [cytosol]. MAR05860, encoded by SLC7A6. PMID 14770309, 14770310.
- histidine [extracellular] + tyrosine [cytosol] => histidine [cytosol] + tyrosine [extracellular]. MAR05962, encoded by SLC7A9 and SLC7A6 and SLC3A1. PMID 14770309, 14770310.
- histidine [cytosol] + Na+ [extracellular] + tyrosine [extracellular] => histidine [extracellular] + Na+ [cytosol] + tyrosine [cytosol]. MAR05865, encoded by SLC7A6. PMID 14770309, 14770310.
- histidine [extracellular] + leucine [cytosol] => histidine [cytosol] + leucine [extracellular]. MAR05964, encoded by SLC7A9 and SLC7A6 and SLC3A1. PMID 14770309, 14770310.
- histidine [cytosol] + leucine [extracellular] + Na+ [extracellular] => histidine [extracellular] + leucine [cytosol] + Na+ [cytosol]. MAR05875, encoded by SLC7A6. PMID 14770309, 14770310.
- histidine [extracellular] + proline [cytosol] => histidine [cytosol] + proline [extracellular]. MAR05965, encoded by SLC7A9 and SLC7A6 and SLC3A1. PMID 14770309, 14770310.
- histidine [cytosol] + Na+ [extracellular] + proline [extracellular] => histidine [extracellular] + Na+ [cytosol] + proline [cytosol]. MAR05880, encoded by SLC7A6. PMID 14770309, 14770310.
- histidine [extracellular] + valine [cytosol] => histidine [cytosol] + valine [extracellular]. MAR05967, encoded by SLC7A9 and SLC7A6 and SLC3A1. PMID 14770309, 14770310.
- histidine [cytosol] + Na+ [extracellular] + valine [extracellular] => histidine [extracellular] + Na+ [cytosol] + valine [cytosol]. MAR05890, encoded by SLC7A6. PMID 14770309, 14770310.
- histidine [extracellular] + threonine [cytosol] => histidine [cytosol] + threonine [extracellular]. MAR05968, encoded by SLC7A9 and SLC7A6 and SLC3A1. PMID 14770309, 14770310.
- histidine [cytosol] + Na+ [extracellular] + threonine [extracellular] => histidine [extracellular] + Na+ [cytosol] + threonine [cytosol]. MAR05895, encoded by SLC7A6. PMID 14770309, 14770310.
- histidine [extracellular] + homoserine [cytosol] => histidine [cytosol] + homoserine [extracellular]. MAR05969, encoded by SLC7A9 and SLC7A6 and SLC3A1. PMID 14770309, 14770310.
- histidine [cytosol] + isoleucine [extracellular] + Na+ [extracellular] => histidine [extracellular] + isoleucine [cytosol] + Na+ [cytosol]. MAR05905, encoded by SLC7A6. PMID 14770309, 14770310.
- histidine [extracellular] + isoleucine [cytosol] => histidine [cytosol] + isoleucine [extracellular]. MAR05970, encoded by SLC7A9 and SLC7A6 and SLC3A1. PMID 14770309, 14770310.
- H+ [cytosol] + histidine [cytosol] + lysine [mitochondria] => H+ [mitochondria] + histidine [mitochondria] + lysine [cytosol]. MAR06303, encoded by SLC25A2. PMID 14598172.
- histidine [mitochondria] + lysine [cytosol] + H+ [inner mitochondria] => H+ [mitochondria] + histidine [cytosol] + lysine [mitochondria]. MAR06304, encoded by SLC25A2. PMID 14598172.
- H+ [cytosol] + histidine [cytosol] + ornithine [mitochondria] => H+ [mitochondria] + histidine [mitochondria] + ornithine [cytosol]. MAR06313, encoded by SLC25A15 or SLC25A2. PMID 14598172.
- histidine [mitochondria] + ornithine [cytosol] + H+ [inner mitochondria] => H+ [mitochondria] + histidine [cytosol] + ornithine [mitochondria]. MAR06314, encoded by SLC25A15 or SLC25A2. PMID 14598172.
- citrulline [mitochondria] + histidine [cytosol] + H+ [inner mitochondria] => citrulline [cytosol] + H+ [mitochondria] + histidine [mitochondria]. MAR06316, encoded by SLC25A2. PMID 14598172.
- citrulline [cytosol] + H+ [cytosol] + lysine [mitochondria] => citrulline [mitochondria] + H+ [mitochondria] + lysine [cytosol]. MAR06305, encoded by SLC25A2. PMID 14598172.
- citrulline [mitochondria] + lysine [cytosol] + H+ [inner mitochondria] => citrulline [cytosol] + H+ [mitochondria] + lysine [mitochondria]. MAR06306, encoded by SLC25A2. PMID 14598172.
- citrulline [cytosol] + histidine [mitochondria] + H+ [inner mitochondria] => citrulline [mitochondria] + H+ [mitochondria] + histidine [cytosol]. MAR06315, encoded by SLC25A2. PMID 14598172.
- citrulline [mitochondria] + ornithine [cytosol] + H+ [inner mitochondria] => citrulline [cytosol] + H+ [mitochondria] + ornithine [mitochondria]. MAR06317, encoded by SLC25A15 or SLC25A2. PMID 14598172.
- citrulline [cytosol] + H+ [cytosol] + ornithine [mitochondria] => citrulline [mitochondria] + H+ [mitochondria] + ornithine [cytosol]. MAR06318, encoded by SLC25A15 or SLC25A2. PMID 14598172.
- citrulline [mitochondria] + H+ [inner mitochondria] => citrulline [cytosol] + H+ [mitochondria]. MAR06327, encoded by SLC25A15 or SLC25A2. PMID 14598172, 8132483.
- citrulline [cytosol] <=> citrulline [Golgi apparatus]. MAR07759, encoded by SFXN3.
- citrulline [mitochondria] <=> citrulline [cytosol]. Citrulline Mitochondrial Transport via Proton Antiport (EC 3.2.1.14), encoded by SLC25A15 or SLC25A2. PMID 14598172.
- citrulline [cytosol] + ornithine [mitochondria] => citrulline [mitochondria] + ornithine [cytosol]. Mitochondrial Carrier (Mc) Tcdb:2.A.29.19.1, encoded by SLC25A2. PMID 14770309, 14770310.
- Na+ [extracellular] + ornithine [cytosol] + serine [extracellular] => Na+ [cytosol] + ornithine [extracellular] + serine [cytosol]. MAR05844, encoded by SLC7A6. PMID 14770309, 14770310.
- ornithine [extracellular] => ornithine [cytosol]. MAR05094, encoded by SLC7A2 or SLC38A4 or SLC7A1 or SLC7A3. PMID 14770310, 11004451, 15465786, 16082501, 17466261, 7718542, 10049700, 10072483, 10391915, 10574970, 11311135, 11389679, 11557028, 11564694, 11742812, 11827462, 12117417, 12824232, 14574404, 7690540, 9751058, 9759917, 12883891, 16288981, 1904693, 4424190, 6432599, 9868191.
- methionine [extracellular] + Na+ [extracellular] + ornithine [cytosol] => methionine [cytosol] + Na+ [cytosol] + ornithine [extracellular]. MAR05849, encoded by SLC7A6. PMID 14770309, 14770310.
- methionine [cytosol] + valine [extracellular] <=> methionine [extracellular] + valine [cytosol]. MAR05519, encoded by SLC7A5. PMID 14770309, 14770310.
- methionine [cytosol] + threonine [extracellular] <=> methionine [extracellular] + threonine [cytosol]. MAR05520, encoded by SLC7A5. PMID 14770309, 14770310.
- isoleucine [cytosol] + methionine [extracellular] <=> isoleucine [extracellular] + methionine [cytosol]. MAR05522, encoded by SLC7A5. PMID 14770309, 14770310.
- isoleucine [cytosol] <=> isoleucine [extracellular]. MAR05092, encoded by (SLC7A8 and SLC3A2) or SLC7A2 or SLC7A5 or SLC36A1 or SLC7A1 or SLC43A1 or SLC7A7 or SLC7A3 or SLC43A2. PMID 12930836, 16288981, 911815, 10049700, 10574970, 11389679, 11557028, 11564694, 12824232, 14574404.
- isoleucine [extracellular] + Na+ [extracellular] => isoleucine [cytosol] + Na+ [cytosol]. MAR05316, encoded by SLC6A15 or SLC6A19. PMID 12930836, 17322374.
- isoleucine [cytosol] + serine [extracellular] <=> isoleucine [extracellular] + serine [cytosol]. MAR05511, encoded by SLC7A5. PMID 14770309, 14770310.
- isoleucine [cytosol] + tryptophan [extracellular] <=> isoleucine [extracellular] + tryptophan [cytosol]. MAR05532, encoded by SLC7A5 or ABCA1. PMID 14770309, 14770310.
- isoleucine [cytosol] + phenylalanine [extracellular] <=> isoleucine [extracellular] + phenylalanine [cytosol]. MAR05541, encoded by SLC7A5 or ABCA1. PMID 14770309, 14770310.
- isoleucine [cytosol] + tyrosine [extracellular] <=> isoleucine [extracellular] + tyrosine [cytosol]. MAR05549, encoded by SLC7A5. PMID 14770309, 14770310.
- isoleucine [cytosol] + leucine [extracellular] <=> isoleucine [extracellular] + leucine [cytosol]. MAR05562, encoded by SLC7A5. PMID 14770309, 14770310.
- isoleucine [cytosol] + proline [extracellular] <=> isoleucine [extracellular] + proline [cytosol]. MAR05567, encoded by SLC7A5. PMID 14770309, 14770310.
- isoleucine [cytosol] + valine [extracellular] <=> isoleucine [extracellular] + valine [cytosol]. MAR05574, encoded by SLC7A5. PMID 14770309, 14770310.
- isoleucine [cytosol] + threonine [extracellular] <=> isoleucine [extracellular] + threonine [cytosol]. MAR05576, encoded by SLC7A5. PMID 14770309, 14770310.
- isoleucine [extracellular] + Na+ [extracellular] + serine [cytosol] => isoleucine [cytosol] + Na+ [cytosol] + serine [extracellular]. MAR05815, encoded by SLC7A6. PMID 14770309, 14770310.
- isoleucine [cytosol] + Na+ [extracellular] + serine [extracellular] => isoleucine [extracellular] + Na+ [cytosol] + serine [cytosol]. MAR05646, encoded by SLC7A6 or SLC7A5. PMID 14770309, 14770310.
- isoleucine [extracellular] + methionine [cytosol] + Na+ [extracellular] => isoleucine [cytosol] + methionine [extracellular] + Na+ [cytosol]. MAR05816, encoded by SLC7A6. PMID 14770309, 14770310.
- isoleucine [cytosol] + methionine [extracellular] + Na+ [extracellular] => isoleucine [extracellular] + methionine [cytosol] + Na+ [cytosol]. MAR05661, encoded by SLC7A6 or SLC7A5. PMID 14770309, 14770310.
- isoleucine [extracellular] + Na+ [extracellular] + tryptophan [cytosol] => isoleucine [cytosol] + Na+ [cytosol] + tryptophan [extracellular]. MAR05817, encoded by SLC7A6. PMID 14770309, 14770310.
- isoleucine [cytosol] + Na+ [extracellular] + tryptophan [extracellular] => isoleucine [extracellular] + Na+ [cytosol] + tryptophan [cytosol]. MAR05676, encoded by SLC7A6 or SLC7A5. PMID 14770309, 14770310.
- isoleucine [extracellular] + Na+ [extracellular] + phenylalanine [cytosol] => isoleucine [cytosol] + Na+ [cytosol] + phenylalanine [extracellular]. MAR05818, encoded by SLC7A6. PMID 14770309, 14770310.
- isoleucine [cytosol] + Na+ [extracellular] + phenylalanine [extracellular] => isoleucine [extracellular] + Na+ [cytosol] + phenylalanine [cytosol]. MAR05691, encoded by SLC7A6. PMID 14770309, 14770310.
- isoleucine [extracellular] + Na+ [extracellular] + tyrosine [cytosol] => isoleucine [cytosol] + Na+ [cytosol] + tyrosine [extracellular]. MAR05819, encoded by SLC7A6. PMID 14770309, 14770310.
- isoleucine [cytosol] + Na+ [extracellular] + tyrosine [extracellular] => isoleucine [extracellular] + Na+ [cytosol] + tyrosine [cytosol]. MAR05706, encoded by SLC7A6. PMID 14770309, 14770310.
- isoleucine [extracellular] + leucine [cytosol] + Na+ [extracellular] => isoleucine [cytosol] + leucine [extracellular] + Na+ [cytosol]. MAR05821, encoded by SLC7A6. PMID 14770309, 14770310.
- isoleucine [cytosol] + leucine [extracellular] + Na+ [extracellular] => isoleucine [extracellular] + leucine [cytosol] + Na+ [cytosol]. MAR05736, encoded by SLC7A6. PMID 14770309, 14770310.
- isoleucine [extracellular] + Na+ [extracellular] + proline [cytosol] => isoleucine [cytosol] + Na+ [cytosol] + proline [extracellular]. MAR05822, encoded by SLC7A6. PMID 14770309, 14770310.
- isoleucine [cytosol] + Na+ [extracellular] + proline [extracellular] => isoleucine [extracellular] + Na+ [cytosol] + proline [cytosol]. MAR05751, encoded by SLC7A6. PMID 14770309, 14770310.
- isoleucine [extracellular] + Na+ [extracellular] + valine [cytosol] => isoleucine [cytosol] + Na+ [cytosol] + valine [extracellular]. MAR05824, encoded by SLC7A6. PMID 14770309, 14770310.
- isoleucine [cytosol] + Na+ [extracellular] + valine [extracellular] => isoleucine [extracellular] + Na+ [cytosol] + valine [cytosol]. MAR05781, encoded by SLC7A6. PMID 14770309, 14770310.
- isoleucine [extracellular] + Na+ [extracellular] + threonine [cytosol] => isoleucine [cytosol] + Na+ [cytosol] + threonine [extracellular]. MAR05825, encoded by SLC7A6. PMID 14770309, 14770310.
- isoleucine [cytosol] + Na+ [extracellular] + threonine [extracellular] => isoleucine [extracellular] + Na+ [cytosol] + threonine [cytosol]. MAR05796, encoded by SLC7A6. PMID 14770309, 14770310.
- isoleucine [extracellular] + lysine [cytosol] + Na+ [extracellular] => isoleucine [cytosol] + lysine [extracellular] + Na+ [cytosol]. MAR05902, encoded by SLC7A6. PMID 14770309, 14770310.
- isoleucine [cytosol] + lysine [extracellular] => isoleucine [extracellular] + lysine [cytosol]. MAR05922, encoded by SLC7A9 and SLC7A6 and SLC3A1. PMID 14770309, 14770310.
- isoleucine [extracellular] + Na+ [extracellular] + ornithine [cytosol] => isoleucine [cytosol] + Na+ [cytosol] + ornithine [extracellular]. MAR05904, encoded by SLC7A6. PMID 14770309, 14770310.
- isoleucine [cytosol] + ornithine [extracellular] => isoleucine [extracellular] + ornithine [cytosol]. MAR05954, encoded by SLC7A9 and SLC7A6 and SLC3A1. PMID 14770309, 14770310.
- chloride [extracellular] + isoleucine [extracellular] + 2 Na+ [extracellular] => chloride [cytosol] + isoleucine [cytosol] + 2 Na+ [cytosol]. MAR09594, encoded by SLC6A9 or SLC6A14.
- isoleucine [cytosol] + H+ [inner mitochondria] => H+ [mitochondria] + isoleucine [mitochondria]. MAR05107, no gene assigned.
- isoleucine [cytosol] <=> isoleucine [mitochondria]. Transport of Isoleucine, Mitochondrial (EC 1.1.1.42), no gene assigned. PMID 11004451.
- chloride [extracellular] + isoleucine [extracellular] + Na+ [extracellular] => chloride [cytosol] + isoleucine [cytosol] + Na+ [cytosol]. Iso-Leucine Transport by B0At3, encoded by CLTRN and SLC6A18.
- Na+ [extracellular] + ornithine [cytosol] + tryptophan [extracellular] => Na+ [cytosol] + ornithine [extracellular] + tryptophan [cytosol]. MAR05854, encoded by SLC7A6. PMID 14770309, 14770310.
- ornithine [extracellular] + serine [cytosol] => ornithine [cytosol] + serine [extracellular]. MAR05942, encoded by SLC7A9 and SLC7A6 and SLC3A1. PMID 14770309, 14770310.
- Na+ [extracellular] + ornithine [cytosol] + phenylalanine [extracellular] => Na+ [cytosol] + ornithine [extracellular] + phenylalanine [cytosol]. MAR05859, encoded by SLC7A6. PMID 14770309, 14770310.
- methionine [cytosol] + ornithine [extracellular] => methionine [extracellular] + ornithine [cytosol]. MAR05943, encoded by SLC7A9 and SLC7A6 and SLC3A1. PMID 14770309, 14770310.
- methionine [extracellular] + Na+ [extracellular] + serine [cytosol] => methionine [cytosol] + Na+ [cytosol] + serine [extracellular]. MAR05650, encoded by SLC7A6 or SLC7A5. PMID 14770309, 14770310.
- methionine [cytosol] + Na+ [extracellular] + serine [extracellular] => methionine [extracellular] + Na+ [cytosol] + serine [cytosol]. MAR05635, encoded by SLC7A6 or SLC7A5. PMID 14770309, 14770310.
- methionine [extracellular] + Na+ [extracellular] + tryptophan [cytosol] => methionine [cytosol] + Na+ [cytosol] + tryptophan [extracellular]. MAR05651, encoded by SLC7A6 or SLC7A5. PMID 14770309, 14770310.
- methionine [cytosol] + Na+ [extracellular] + tryptophan [extracellular] => methionine [extracellular] + Na+ [cytosol] + tryptophan [cytosol]. MAR05666, encoded by SLC7A6 or SLC7A5. PMID 14770309, 14770310.
- methionine [extracellular] + Na+ [extracellular] + phenylalanine [cytosol] => methionine [cytosol] + Na+ [cytosol] + phenylalanine [extracellular]. MAR05652, encoded by SLC7A6 or SLC7A5. PMID 14770309, 14770310.
- methionine [cytosol] + Na+ [extracellular] + phenylalanine [extracellular] => methionine [extracellular] + Na+ [cytosol] + phenylalanine [cytosol]. MAR05681, encoded by SLC7A6. PMID 14770309, 14770310.
- methionine [extracellular] + Na+ [extracellular] + tyrosine [cytosol] => methionine [cytosol] + Na+ [cytosol] + tyrosine [extracellular]. MAR05653, encoded by SLC7A6 or SLC7A5. PMID 14770309, 14770310.
- methionine [cytosol] + Na+ [extracellular] + tyrosine [extracellular] => methionine [extracellular] + Na+ [cytosol] + tyrosine [cytosol]. MAR05696, encoded by SLC7A6. PMID 14770309, 14770310.
- leucine [cytosol] + methionine [extracellular] + Na+ [extracellular] => leucine [extracellular] + methionine [cytosol] + Na+ [cytosol]. MAR05655, encoded by SLC7A6 or SLC7A5. PMID 14770309, 14770310.
- leucine [extracellular] + Na+ [extracellular] + serine [cytosol] => leucine [cytosol] + Na+ [cytosol] + serine [extracellular]. MAR05725, encoded by SLC7A6. PMID 14770309, 14770310.
- leucine [cytosol] + Na+ [extracellular] + serine [extracellular] => leucine [extracellular] + Na+ [cytosol] + serine [cytosol]. MAR05640, encoded by SLC7A6 or SLC7A5. PMID 14770309, 14770310.
- leucine [extracellular] + methionine [cytosol] + Na+ [extracellular] => leucine [cytosol] + methionine [extracellular] + Na+ [cytosol]. MAR05726, encoded by SLC7A6. PMID 14770309, 14770310.
- leucine [cytosol] + Na+ [extracellular] + tryptophan [extracellular] => leucine [extracellular] + Na+ [cytosol] + tryptophan [cytosol]. MAR05670, encoded by SLC7A6 or SLC7A5. PMID 14770309, 14770310.
- leucine [extracellular] + Na+ [extracellular] + tryptophan [cytosol] => leucine [cytosol] + Na+ [cytosol] + tryptophan [extracellular]. MAR05727, encoded by SLC7A6. PMID 14770309, 14770310.
- leucine [cytosol] + Na+ [extracellular] + phenylalanine [extracellular] => leucine [extracellular] + Na+ [cytosol] + phenylalanine [cytosol]. MAR05685, encoded by SLC7A6. PMID 14770309, 14770310.
- leucine [extracellular] + Na+ [extracellular] + phenylalanine [cytosol] => leucine [cytosol] + Na+ [cytosol] + phenylalanine [extracellular]. MAR05728, encoded by SLC7A6. PMID 14770309, 14770310.
- leucine [cytosol] + Na+ [extracellular] + tyrosine [extracellular] => leucine [extracellular] + Na+ [cytosol] + tyrosine [cytosol]. MAR05700, encoded by SLC7A6. PMID 14770309, 14770310.
- leucine [extracellular] + Na+ [extracellular] + tyrosine [cytosol] => leucine [cytosol] + Na+ [cytosol] + tyrosine [extracellular]. MAR05729, encoded by SLC7A6. PMID 14770309, 14770310.
- leucine [cytosol] + Na+ [extracellular] + proline [extracellular] => leucine [extracellular] + Na+ [cytosol] + proline [cytosol]. MAR05746, encoded by SLC7A6. PMID 14770309, 14770310.
- leucine [extracellular] + Na+ [extracellular] + proline [cytosol] => leucine [cytosol] + Na+ [cytosol] + proline [extracellular]. MAR05731, encoded by SLC7A6. PMID 14770309, 14770310.
- leucine [cytosol] + Na+ [extracellular] + valine [extracellular] => leucine [extracellular] + Na+ [cytosol] + valine [cytosol]. MAR05776, encoded by SLC7A6. PMID 14770309, 14770310.
- leucine [extracellular] + Na+ [extracellular] + valine [cytosol] => leucine [cytosol] + Na+ [cytosol] + valine [extracellular]. MAR05733, encoded by SLC7A6. PMID 14770309, 14770310.
- leucine [cytosol] + Na+ [extracellular] + threonine [extracellular] => leucine [extracellular] + Na+ [cytosol] + threonine [cytosol]. MAR05791, encoded by SLC7A6. PMID 14770309, 14770310.
- leucine [extracellular] + Na+ [extracellular] + threonine [cytosol] => leucine [cytosol] + Na+ [cytosol] + threonine [extracellular]. MAR05734, encoded by SLC7A6. PMID 14770309, 14770310.
- leucine [cytosol] + lysine [extracellular] => leucine [extracellular] + lysine [cytosol]. MAR05916, encoded by SLC7A9 and SLC7A6 and SLC3A1. PMID 14770309, 14770310.
- leucine [extracellular] + lysine [cytosol] + Na+ [extracellular] => leucine [cytosol] + lysine [extracellular] + Na+ [cytosol]. MAR05872, encoded by SLC7A6. PMID 14770309, 14770310.
- leucine [cytosol] + ornithine [extracellular] => leucine [extracellular] + ornithine [cytosol]. MAR05948, encoded by SLC7A9 and SLC7A6 and SLC3A1. PMID 14770309, 14770310.
- leucine [extracellular] + Na+ [extracellular] + ornithine [cytosol] => leucine [cytosol] + Na+ [cytosol] + ornithine [extracellular]. MAR05874, encoded by SLC7A6. PMID 14770309, 14770310.
- leucine [cytosol] + H+ [inner mitochondria] => H+ [mitochondria] + leucine [mitochondria]. MAR05109, no gene assigned.
- leucine [cytosol] <=> leucine [mitochondria]. Transport of L-Leucine, Mitochondrial (EC 1.1.1.28), no gene assigned. PMID 11004451.
- L-dopa [extracellular] + leucine [cytosol] => L-dopa [cytosol] + leucine [extracellular]. Transport of 3, 4-Dihydroxy-L-Phenylalanine by Lat1 in Association with 4F2Hc, Across the Apical Surface of the Membranes, encoded by SLC7A5 and SLC3A2. PMID 19035290, 12634921, 12063083, 11546643, 16027961, 11901210. Hans Gerhard Vogel, Franz J. Hock, Jochen Maas, Dieter Mayer (2006), Drug discovery and evaluation: Safety and pharmacokinetic assays, Springer publication, Chapter II D, page 456, table 3
- L-dopa [cytosol] <=> L-dopa [extracellular]. MAR08081, encoded by SLC16A10.
- chloride [extracellular] + leucine [extracellular] + 2 Na+ [extracellular] => chloride [cytosol] + leucine [cytosol] + 2 Na+ [cytosol]. MAR09595, encoded by SLC6A9 or SLC6A14.
- cystine [extracellular] + leucine [cytosol] => cystine [cytosol] + leucine [extracellular]. Transport of L-Cystine (L-Leucine antiport) by B0, +At Transporter, encoded by SLC7A9 and SLC3A1. PMID 10958334, 19184091, 18195088, 11546643.
- leucine [cytosol] + kynurenine [extracellular] <=> kynurenine [cytosol] + leucine [extracellular]. Transport of L-Kynurenine (EC 5.1.3.1), encoded by SLC43A1.
- kynurenine [extracellular] <=> kynurenine [cytosol]. Transport of L-Kynurenine, encoded by SLC43A1 or SLC43A2.
- phenylalanine [cytosol] + kynurenine [extracellular] <=> kynurenine [cytosol] + phenylalanine [extracellular]. Transport of L-Kynurenine, encoded by SLC7A8.
- phenylalanine [cytosol] <=> phenylalanine [extracellular]. MAR05082, encoded by (SLC7A8 and SLC3A2) or SLC7A2 or SLC7A5 or SLC16A10 or SLC36A1 or SLC7A1 or SLC43A1 or SLC7A7 or SLC7A3 or SLC43A2. PMID 12930836, 16288981, 911815, 10049700, 10574970, 11389679, 11557028, 11564694, 12824232, 14574404.
- Na+ [extracellular] + phenylalanine [extracellular] => Na+ [cytosol] + phenylalanine [cytosol]. MAR05319, encoded by SLC7A2 or SLC38A1 or SLC38A2 or SLC38A4 or SLC7A1 or SLC7A3 or SLC6A19.
- phenylalanine [cytosol] + serine [extracellular] <=> phenylalanine [extracellular] + serine [cytosol]. MAR05502, encoded by SLC7A5. PMID 14770309, 14770310.
- phenylalanine [cytosol] + tryptophan [extracellular] <=> phenylalanine [extracellular] + tryptophan [cytosol]. MAR05523, encoded by SLC7A5. PMID 14770309, 14770310.
- phenylalanine [cytosol] + tyrosine [extracellular] <=> phenylalanine [extracellular] + tyrosine [cytosol]. MAR05533, encoded by SLC7A5 or ABCA1. PMID 14770309, 14770310.
- phenylalanine [cytosol] + proline [extracellular] <=> phenylalanine [extracellular] + proline [cytosol]. MAR05536, encoded by SLC7A5 or ABCA1. PMID 14770309, 14770310.
- phenylalanine [cytosol] + valine [extracellular] <=> phenylalanine [extracellular] + valine [cytosol]. MAR05538, encoded by SLC7A5 or ABCA1. PMID 14770309, 14770310.
- phenylalanine [cytosol] + threonine [extracellular] <=> phenylalanine [extracellular] + threonine [cytosol]. MAR05539, encoded by SLC7A5 or ABCA1. PMID 14770309, 14770310.
- Na+ [extracellular] + phenylalanine [extracellular] + serine [cytosol] => Na+ [cytosol] + phenylalanine [cytosol] + serine [extracellular]. MAR05680, encoded by SLC7A6. PMID 14770309, 14770310.
- Na+ [extracellular] + phenylalanine [cytosol] + serine [extracellular] => Na+ [cytosol] + phenylalanine [extracellular] + serine [cytosol]. MAR05637, encoded by SLC7A6 or SLC7A5. PMID 14770309, 14770310.
- Na+ [extracellular] + phenylalanine [extracellular] + tryptophan [cytosol] => Na+ [cytosol] + phenylalanine [cytosol] + tryptophan [extracellular]. MAR05682, encoded by SLC7A6. PMID 14770309, 14770310.
- Na+ [extracellular] + phenylalanine [cytosol] + tryptophan [extracellular] => Na+ [cytosol] + phenylalanine [extracellular] + tryptophan [cytosol]. MAR05667, encoded by SLC7A6 or SLC7A5. PMID 14770309, 14770310.
- Na+ [extracellular] + phenylalanine [extracellular] + tyrosine [cytosol] => Na+ [cytosol] + phenylalanine [cytosol] + tyrosine [extracellular]. MAR05683, encoded by SLC7A6. PMID 14770309, 14770310.
- Na+ [extracellular] + phenylalanine [cytosol] + tyrosine [extracellular] => Na+ [cytosol] + phenylalanine [extracellular] + tyrosine [cytosol]. MAR05698, encoded by SLC7A6. PMID 14770309, 14770310.
- Na+ [extracellular] + phenylalanine [extracellular] + proline [cytosol] => Na+ [cytosol] + phenylalanine [cytosol] + proline [extracellular]. MAR05686, encoded by SLC7A6. PMID 14770309, 14770310.
- Na+ [extracellular] + phenylalanine [cytosol] + proline [extracellular] => Na+ [cytosol] + phenylalanine [extracellular] + proline [cytosol]. MAR05743, encoded by SLC7A6. PMID 14770309, 14770310.
- Na+ [extracellular] + phenylalanine [extracellular] + valine [cytosol] => Na+ [cytosol] + phenylalanine [cytosol] + valine [extracellular]. MAR05688, encoded by SLC7A6. PMID 14770309, 14770310.
- Na+ [extracellular] + phenylalanine [cytosol] + valine [extracellular] => Na+ [cytosol] + phenylalanine [extracellular] + valine [cytosol]. MAR05773, encoded by SLC7A6. PMID 14770309, 14770310.
- Na+ [extracellular] + phenylalanine [extracellular] + threonine [cytosol] => Na+ [cytosol] + phenylalanine [cytosol] + threonine [extracellular]. MAR05689, encoded by SLC7A6. PMID 14770309, 14770310.
- Na+ [extracellular] + phenylalanine [cytosol] + threonine [extracellular] => Na+ [cytosol] + phenylalanine [extracellular] + threonine [cytosol]. MAR05788, encoded by SLC7A6. PMID 14770309, 14770310.
- lysine [cytosol] + Na+ [extracellular] + phenylalanine [extracellular] => lysine [extracellular] + Na+ [cytosol] + phenylalanine [cytosol]. MAR05857, encoded by SLC7A6. PMID 14770309, 14770310.
- lysine [extracellular] + serine [cytosol] => lysine [cytosol] + serine [extracellular]. MAR05910, encoded by SLC7A9 and SLC7A6 and SLC3A1. PMID 14770309, 14770310.
- lysine [cytosol] + Na+ [extracellular] + serine [extracellular] => lysine [extracellular] + Na+ [cytosol] + serine [cytosol]. MAR05842, encoded by SLC7A6 or SLC3A1 or SLC7A7. PMID 14770309, 14770310.
- lysine [extracellular] + methionine [cytosol] => lysine [cytosol] + methionine [extracellular]. MAR05911, encoded by SLC7A9 and SLC7A6 and SLC3A1. PMID 14770309, 14770310.
- lysine [cytosol] + methionine [extracellular] + Na+ [extracellular] => lysine [extracellular] + methionine [cytosol] + Na+ [cytosol]. MAR05847, encoded by SLC7A6. PMID 14770309, 14770310.
- lysine [extracellular] + tryptophan [cytosol] => lysine [cytosol] + tryptophan [extracellular]. MAR05912, encoded by SLC7A9 and SLC7A6 and SLC3A1. PMID 14770309, 14770310.
- lysine [cytosol] + Na+ [extracellular] + tryptophan [extracellular] => lysine [extracellular] + Na+ [cytosol] + tryptophan [cytosol]. MAR05852, encoded by SLC7A6. PMID 14770309, 14770310.
- lysine [extracellular] + phenylalanine [cytosol] => lysine [cytosol] + phenylalanine [extracellular]. MAR05913, encoded by SLC7A9 and SLC7A6 and SLC3A1. PMID 14770309, 14770310.
- lysine [cytosol] + Na+ [extracellular] + tyrosine [extracellular] => lysine [extracellular] + Na+ [cytosol] + tyrosine [cytosol]. MAR05862, encoded by SLC7A6. PMID 14770309, 14770310.
- lysine [extracellular] + tyrosine [cytosol] => lysine [cytosol] + tyrosine [extracellular]. MAR05914, encoded by SLC7A9 and SLC7A6 and SLC3A1. PMID 14770309, 14770310.
- lysine [cytosol] + Na+ [extracellular] + proline [extracellular] => lysine [extracellular] + Na+ [cytosol] + proline [cytosol]. MAR05877, encoded by SLC7A6. PMID 14770309, 14770310.
- lysine [extracellular] + proline [cytosol] => lysine [cytosol] + proline [extracellular]. MAR05917, encoded by SLC7A9 and SLC7A6 and SLC3A1. PMID 14770309, 14770310.
- lysine [cytosol] + Na+ [extracellular] + valine [extracellular] => lysine [extracellular] + Na+ [cytosol] + valine [cytosol]. MAR05887, encoded by SLC7A6. PMID 14770309, 14770310.
- lysine [extracellular] + valine [cytosol] => lysine [cytosol] + valine [extracellular]. MAR05919, encoded by SLC7A9 and SLC7A6 and SLC3A1. PMID 14770309, 14770310.
- lysine [cytosol] + Na+ [extracellular] + threonine [extracellular] => lysine [extracellular] + Na+ [cytosol] + threonine [cytosol]. MAR05892, encoded by SLC7A6. PMID 14770309, 14770310.
- lysine [extracellular] + threonine [cytosol] => lysine [cytosol] + threonine [extracellular]. MAR05920, encoded by SLC7A9 and SLC7A6 and SLC3A1. PMID 14770309, 14770310.
- lysine [cytosol] + ornithine [mitochondria] + H+ [inner mitochondria] => H+ [mitochondria] + lysine [mitochondria] + ornithine [cytosol]. MAR06302, encoded by SLC25A15 or SLC25A2. PMID 14598172.
- lysine [mitochondria] + ornithine [cytosol] + H+ [inner mitochondria] => H+ [mitochondria] + lysine [cytosol] + ornithine [mitochondria]. MAR06301, encoded by SLC25A15 or SLC25A2. PMID 14598172.
- lysine [cytosol] => lysine [peroxisome]. MAR08016, no gene assigned.
- lysine [cytosol] <=> lysine [nucleus]. MAR08918, no gene assigned.
- H+ [cytosol] + ornithine [mitochondria] => H+ [mitochondria] + ornithine [cytosol]. MAR05105, encoded by SLC25A15 or SLC25A2. PMID 14598172, 8132483.
- Na+ [extracellular] + ornithine [cytosol] + tyrosine [extracellular] => Na+ [cytosol] + ornithine [extracellular] + tyrosine [cytosol]. MAR05864, encoded by SLC7A6. PMID 14770309, 14770310.
- ornithine [extracellular] + tryptophan [cytosol] => ornithine [cytosol] + tryptophan [extracellular]. MAR05944, encoded by SLC7A9 and SLC7A6 and SLC3A1. PMID 14770309, 14770310.
- Na+ [extracellular] + ornithine [cytosol] + proline [extracellular] => Na+ [cytosol] + ornithine [extracellular] + proline [cytosol]. MAR05879, encoded by SLC7A6. PMID 14770309, 14770310.
- ornithine [extracellular] + phenylalanine [cytosol] => ornithine [cytosol] + phenylalanine [extracellular]. MAR05945, encoded by SLC7A9 and SLC7A6 and SLC3A1. PMID 14770309, 14770310.
- Na+ [extracellular] + ornithine [cytosol] + valine [extracellular] => Na+ [cytosol] + ornithine [extracellular] + valine [cytosol]. MAR05889, encoded by SLC7A6. PMID 14770309, 14770310.
- ornithine [extracellular] + tyrosine [cytosol] => ornithine [cytosol] + tyrosine [extracellular]. MAR05946, encoded by SLC7A9 and SLC7A6 and SLC3A1. PMID 14770309, 14770310.
- Na+ [extracellular] + ornithine [cytosol] + threonine [extracellular] => Na+ [cytosol] + ornithine [extracellular] + threonine [cytosol]. MAR05894, encoded by SLC7A6. PMID 14770309, 14770310.
- ornithine [extracellular] + proline [cytosol] => ornithine [cytosol] + proline [extracellular]. MAR05949, encoded by SLC7A9 and SLC7A6 and SLC3A1. PMID 14770309, 14770310.
- proline [cytosol] + tryptophan [extracellular] <=> proline [extracellular] + tryptophan [cytosol]. MAR05527, encoded by SLC7A5 or ABCA1. PMID 14770309, 14770310.
- proline [cytosol] + tyrosine [extracellular] <=> proline [extracellular] + tyrosine [cytosol]. MAR05544, encoded by SLC7A5. PMID 14770309, 14770310.
- proline [cytosol] + valine [extracellular] <=> proline [extracellular] + valine [cytosol]. MAR05564, encoded by SLC7A5. PMID 14770309, 14770310.
- proline [cytosol] + threonine [extracellular] <=> proline [extracellular] + threonine [cytosol]. MAR05565, encoded by SLC7A5. PMID 14770309, 14770310.
- Na+ [extracellular] + proline [extracellular] + serine [cytosol] => Na+ [cytosol] + proline [cytosol] + serine [extracellular]. MAR05740, encoded by SLC7A6. PMID 14770309, 14770310.
- Na+ [extracellular] + proline [cytosol] + serine [extracellular] => Na+ [cytosol] + proline [extracellular] + serine [cytosol]. MAR05641, encoded by SLC7A6 or SLC7A5. PMID 14770309, 14770310.
- methionine [cytosol] + Na+ [extracellular] + proline [extracellular] => methionine [extracellular] + Na+ [cytosol] + proline [cytosol]. MAR05741, encoded by SLC7A6. PMID 14770309, 14770310.
- methionine [extracellular] + Na+ [extracellular] + proline [cytosol] => methionine [cytosol] + Na+ [cytosol] + proline [extracellular]. MAR05656, encoded by SLC7A6 or SLC7A5. PMID 14770309, 14770310.
- methionine [cytosol] + Na+ [extracellular] + valine [extracellular] => methionine [extracellular] + Na+ [cytosol] + valine [cytosol]. MAR05771, encoded by SLC7A6. PMID 14770309, 14770310.
- methionine [extracellular] + Na+ [extracellular] + valine [cytosol] => methionine [cytosol] + Na+ [cytosol] + valine [extracellular]. MAR05658, encoded by SLC7A6 or SLC7A5. PMID 14770309, 14770310.
- methionine [cytosol] + Na+ [extracellular] + threonine [extracellular] => methionine [extracellular] + Na+ [cytosol] + threonine [cytosol]. MAR05786, encoded by SLC7A6. PMID 14770309, 14770310.
- methionine [extracellular] + Na+ [extracellular] + threonine [cytosol] => methionine [cytosol] + Na+ [cytosol] + threonine [extracellular]. MAR05659, encoded by SLC7A6 or SLC7A5. PMID 14770309, 14770310.
- methionine [cytosol] => methionine [mitochondria]. MAR05112, no gene assigned. PMID 911815, 12930836, 16288981.
- threonine [extracellular] => threonine [cytosol]. MAR05091, encoded by (SLC7A8 and SLC3A2) or SLC7A2 or SLC7A5 or SLC36A1 or SLC7A10 or SLC7A1 or SLC43A1 or SLC7A7 or SLC7A3 or SLC43A2. PMID 12930836, 16288981, 911815, 10049700, 10574970, 11389679, 11557028, 11564694, 12824232, 14574404.
- serine [cytosol] + threonine [extracellular] <=> serine [extracellular] + threonine [cytosol]. MAR05509, encoded by SLC7A5. PMID 14770309, 14770310.
- serine [extracellular] => serine [cytosol]. MAR05079, encoded by (SLC7A8 and SLC3A2) or SLC7A2 or SLC7A5 or SLC36A1 or SLC7A10 or SLC7A1 or SLC43A1 or SLC7A7 or SLC7A3 or SLC43A2. PMID 12930836, 16288981, 911815, 10049700, 10574970, 11389679, 11557028, 11564694, 12824232, 14574404.

Subsystem: Transport reactions